Biosynthesis of nucleotide sugars - Candidatus Rhabdochlamydia oedothoracis
KEGG pathway rhaw01250
Organism: Candidatus Rhabdochlamydia oedothoracis (Prokaryotes > Bacteria > Chlamydiota > Rhabdochlamydia)
Genes are placed on KEGG's reference pathway by orthology. The organism may not use every step.
Class: Pathway map

## dTDP-L-Rha biosynthesis, Glc-1P => dTDP-L-Rha (module M00793, complete in this genome)
Step 1: D-Glucose 1-phosphate => dTDP-glucose. dTTP + D-Glucose 1-phosphate <=> Diphosphate + dTDP-glucose (R02328, EC 2.7.7.24). Catalysed by glucose-1-phosphate thymidylyltransferase: RHABOEDO_001311.
Step 2: dTDP-glucose => dTDP-4-oxo-6-deoxy-D-glucose. dTDP-glucose <=> dTDP-4-oxo-6-deoxy-D-glucose + H2O (R06513, EC 4.2.1.46). Catalysed by dTDP-glucose 4,6-dehydratase: RHABOEDO_000317.
Step 3: dTDP-4-oxo-6-deoxy-D-glucose <=> dTDP-4-dehydro-beta-L-rhamnose (R06514, EC 5.1.3.13). Catalysed by dTDP-4-dehydrorhamnose 3,5-epimerase: RHABOEDO_000315.
Step 4: dTDP-4-dehydro-beta-L-rhamnose => dTDP-L-rhamnose. dTDP-L-rhamnose + NADP+ <=> dTDP-4-dehydro-beta-L-rhamnose + NADPH + H+ (R02777, EC 1.1.1.133). Catalysed by dTDP-4-dehydrorhamnose reductase: RHABOEDO_000316.

## GDP-L-Fuc biosynthesis, GDP-Man => GDP-L-Fuc (module M01016, complete in this genome)
Step 1: GDP-mannose => GDP-4-dehydro-6-deoxy-D-mannose. GDP-mannose <=> GDP-4-dehydro-6-deoxy-D-mannose + H2O (R00888, EC 4.2.1.47). Catalysed by GDPmannose 4,6-dehydratase: RHABOEDO_000018.
Step 2: GDP-4-dehydro-6-deoxy-D-mannose => GDP-L-fucose. GDP-L-fucose + NADP+ <=> GDP-4-dehydro-6-deoxy-D-mannose + NADPH + H+ (R05692, EC 1.1.1.271). Catalysed by GDP-L-fucose synthase: RHABOEDO_000279.

## UDP-GlcA/GalA biosynthesis, UDP-Glc => UDP-GlcA => UDP-GalA (module M00999, complete in this genome)
Step 1: UDP-glucose => UDP-glucuronate. UDP-glucose + H2O + 2 NAD+ <=> UDP-glucuronate + 2 NADH + 2 H+ (R00286, EC 1.1.1.22). Catalysed by UDPglucose 6-dehydrogenase: RHABOEDO_001088.
Step 2: UDP-glucuronate <=> UDP-D-galacturonate (R01385, EC 5.1.3.6). Catalysed by UDP-glucuronate 4-epimerase: RHABOEDO_000222.

## UDP-MurNAc biosynthesis, Fru-6P => UDP-MurNAc (module M00995, partly present)
Step 1: D-Fructose 6-phosphate => D-Glucosamine 6-phosphate. L-Glutamine + D-Fructose 6-phosphate <=> L-Glutamate + D-Glucosamine 6-phosphate (R00768, EC 2.6.1.16). Catalysed by glutamine---fructose-6-phosphate transaminase (isomerizing): RHABOEDO_000950.
Step 2: D-Glucosamine 6-phosphate => alpha-D-Glucosamine 1-phosphate. Reaction R02060. No gene is listed for this step.
Step 3: alpha-D-Glucosamine 1-phosphate => N-Acetyl-alpha-D-glucosamine 1-phosphate. Acetyl-CoA + alpha-D-Glucosamine 1-phosphate <=> CoA + N-Acetyl-alpha-D-glucosamine 1-phosphate (R05332, EC 2.3.1.157). Catalysed by glucosamine-1-phosphate N-acetyltransferase: RHABOEDO_000138.
Step 4: N-Acetyl-alpha-D-glucosamine 1-phosphate => UDP-N-acetyl-alpha-D-glucosamine. UTP + N-Acetyl-alpha-D-glucosamine 1-phosphate <=> Diphosphate + UDP-N-acetyl-alpha-D-glucosamine (R00416, EC 2.7.7.23). Catalysed by UDP-N-acetylglucosamine/UDP-N-acetylgalactosamine diphosphorylase: RHABOEDO_000226.
Step 5: UDP-N-acetyl-alpha-D-glucosamine => UDP-N-acetyl-3-(1-carboxyvinyl)-D-glucosamine. Phosphoenolpyruvate + UDP-N-acetyl-alpha-D-glucosamine <=> UDP-N-acetyl-3-(1-carboxyvinyl)-D-glucosamine + Orthophosphate (R00660, EC 2.5.1.7). Catalysed by UDP-N-acetylglucosamine 1-carboxyvinyltransferase: RHABOEDO_000357.
Step 6: UDP-N-acetyl-3-(1-carboxyvinyl)-D-glucosamine => UDP-N-acetylmuramate. UDP-N-acetylmuramate + NAD+ <=> UDP-N-acetyl-3-(1-carboxyvinyl)-D-glucosamine + NADH + H+ (R03191, EC 1.3.1.98). Catalysed by UDP-N-acetylmuramate dehydrogenase: RHABOEDO_000886. Alternatively: UDP-N-acetylmuramate + NADP+ <=> UDP-N-acetyl-3-(1-carboxyvinyl)-D-glucosamine + NADPH + H+ (R03192, EC 1.3.1.98). Catalysed by UDP-N-acetylmuramate dehydrogenase: RHABOEDO_000886.

## ADP-LDmanHep biosynthesis, sedoheptulose-7P => ADP-LDmanHep (module M00064, partly present)
Step 1: Sedoheptulose 7-phosphate <=> D-glycero-beta-D-manno-Heptose 7-phosphate (R05645, EC 5.3.1.28). Catalysed by D-sedoheptulose 7-phosphate isomerase: RHABOEDO_001717.
Step 2: D-glycero-beta-D-manno-Heptose 7-phosphate => D-glycero-beta-D-manno-Heptose 1,7-bisphosphate. ATP + D-glycero-beta-D-manno-Heptose 7-phosphate <=> ADP + D-glycero-beta-D-manno-Heptose 1,7-bisphosphate (R05646, EC 2.7.1.167). Catalysed by D-beta-D-heptose 7-phosphate kinase / D-beta-D-heptose 1-phosphate adenosyltransferase: RHABOEDO_000633.
Step 3: D-glycero-beta-D-manno-Heptose 1,7-bisphosphate => D-glycero-beta-D-manno-Heptose 1-phosphate. Reaction R05647. No gene is listed for this step.
Step 4: D-glycero-beta-D-manno-Heptose 1-phosphate => ADP-D-glycero-beta-D-manno-heptose. ATP + D-glycero-beta-D-manno-Heptose 1-phosphate <=> Diphosphate + ADP-D-glycero-beta-D-manno-heptose (R05644, EC 2.7.7.70). Catalysed by D-beta-D-heptose 7-phosphate kinase / D-beta-D-heptose 1-phosphate adenosyltransferase: RHABOEDO_000633.
Step 5: ADP-D-glycero-beta-D-manno-heptose <=> ADP-L-glycero-beta-D-manno-heptose (R05176, EC 5.1.3.20). Catalysed by ADP-L-glycero-D-manno-heptose 6-epimerase: RHABOEDO_000632.

## CMP-KDO biosynthesis, ribulose-5P => CMP-KDO (module M00063, partly present)
Step 1: D-Ribulose 5-phosphate => D-Arabinose 5-phosphate. D-Arabinose 5-phosphate <=> D-Ribulose 5-phosphate (R01530, EC 5.3.1.13). Catalysed by arabinose-5-phosphate isomerase: RHABOEDO_001709.
Step 2: D-Arabinose 5-phosphate => 3-Deoxy-D-manno-octulosonate 8-phosphate. 3-Deoxy-D-manno-octulosonate 8-phosphate + Orthophosphate <=> Phosphoenolpyruvate + D-Arabinose 5-phosphate + H2O (R03254, EC 2.5.1.55). Catalysed by 2-dehydro-3-deoxyphosphooctonate aldolase (KDO 8-P synthase): RHABOEDO_001623.
Step 3: 3-Deoxy-D-manno-octulosonate 8-phosphate => 3-Deoxy-D-manno-octulosonate. Reaction R03350. No gene is listed for this step.
Step 4: 3-Deoxy-D-manno-octulosonate => CMP-3-deoxy-D-manno-octulosonate. CTP + 3-Deoxy-D-manno-octulosonate <=> Diphosphate + CMP-3-deoxy-D-manno-octulosonate (R03351, EC 2.7.7.38). Catalysed by 3-deoxy-manno-octulosonate cytidylyltransferase (CMP-KDO synthetase): RHABOEDO_000318.

## GDP-D-Rha4N biosynthesis, Fru-6P => GDP-D-Rha4N (module M01006, partly present)
Step 1: D-Fructose 6-phosphate <=> D-Mannose 6-phosphate. D-Mannose 6-phosphate <=> D-Fructose 6-phosphate (R00772, EC 5.3.1.8). Catalysed by mannose-1-phosphate guanylyltransferase / mannose-6-phosphate isomerase: RHABOEDO_000015.
Step 2: D-Mannose 6-phosphate => D-Mannose 1-phosphate. Reaction R01818. No gene is listed for this step.
Step 3: D-Mannose 1-phosphate => GDP-mannose. GTP + D-Mannose 1-phosphate <=> Diphosphate + GDP-mannose (R00885, EC 2.7.7.13). Catalysed by mannose-1-phosphate guanylyltransferase / mannose-6-phosphate isomerase: RHABOEDO_000015.
Step 4: GDP-mannose => GDP-4-dehydro-6-deoxy-D-mannose. Reaction R00888 (RHABOEDO_000018), as in step 1 of module M01016.
Step 5: GDP-4-dehydro-6-deoxy-D-mannose => GDP-4-amino-4,6-dideoxy-alpha-D-mannose. Reaction R10460. No gene is listed for this step.

## UDP-Glc biosynthesis, Glc => UDP-Glc (module M00549, partly present)
Step 1: alpha-D-Glucose => alpha-D-Glucose 6-phosphate. ATP + alpha-D-Glucose <=> ADP + alpha-D-Glucose 6-phosphate (R01786, EC 2.7.1.2). Catalysed by glucokinase: RHABOEDO_000143.
Step 2: alpha-D-Glucose 6-phosphate => D-Glucose 1-phosphate. D-Glucose 1-phosphate <=> alpha-D-Glucose 6-phosphate (R00959, EC 5.4.2.2). Catalysed by phosphoglucomutase: RHABOEDO_001417.
Step 3: D-Glucose 1-phosphate => UDP-glucose. Reaction R00289. No gene is listed for this step.

## Further reactions
  N-Acetyl-alpha-D-galactosamine 1-phosphate => UDP-N-acetyl-D-galactosamine. UTP + N-Acetyl-alpha-D-galactosamine 1-phosphate <=> Diphosphate + UDP-N-acetyl-D-galactosamine (R10183, EC 2.7.7.83). Catalysed by UDP-N-acetylglucosamine/UDP-N-acetylgalactosamine diphosphorylase: RHABOEDO_000226.
  Sedoheptulose 7-phosphate <=> D-glycero-alpha-D-manno-Heptose 7-phosphate (R09769, EC 5.3.1.28). Catalysed by D-sedoheptulose 7-phosphate isomerase: RHABOEDO_001717.
  UDP-glucuronate => UDP-D-xylose. UDP-glucuronate <=> UDP-D-xylose + CO2 (R01384, EC 4.1.1.35). Catalysed by UDP-glucuronate decarboxylase: RHABOEDO_000220.
  D-Glucose 1-phosphate => ADP-glucose. ATP + D-Glucose 1-phosphate <=> Diphosphate + ADP-glucose (R00948, EC 2.7.7.27). Catalysed by glucose-1-phosphate adenylyltransferase: RHABOEDO_000046.
  alpha-D-Glucose 6-phosphate <=> D-Fructose 6-phosphate (R13199, EC 5.3.1.9). Catalysed by glucose-6-phosphate isomerase: RHABOEDO_001132.

## Modules complete in this genome
  dTDP-L-Rha biosynthesis, Glc-1P => dTDP-L-Rha (M00793)
  GDP-L-Fuc biosynthesis, GDP-Man => GDP-L-Fuc (M01016)
  UDP-GlcA/GalA biosynthesis, UDP-Glc => UDP-GlcA => UDP-GalA (M00999)
